Exchange/demand reactions in Homo sapiens (part 7 of 7)
Subsystem of humanGEM (SysBioChalmers/EnzymeConstrained_humanModels), a genome-scale metabolic model of Homo sapiens. It holds 1915 reactions and 22 genes.

reaction | equation | compartment | EC | gene rule | PMID
exchange reaction for 1,4-Dihydroxy-midazolam in hepatic vein | 1,4-Dihydroxy-midazolam [extracellular] <=> 1,4-Dihydroxy-midazolam [boundary] | several | - | - | -
exchange reaction for 13,15-O-didesmethyl tacrolimus in intestinal lumen | 13,15-O-didesmethyl tacrolimus [extracellular] <=> 13,15-O-didesmethyl tacrolimus [boundary] | several | - | - | -
exchange reaction for 15, 31-O-Didesmethyl-tacrolimus in hepatic vein | 15, 31-O-Didesmethyl-tacrolimus [extracellular] <=> 15, 31-O-Didesmethyl-tacrolimus [boundary] | several | - | - | -
exchange reaction for 15-O-desmethyl tacrolimus in intestinal lumen | 15-DMT or M-III, 15-O-desmethyl tacrolimus [extracellular] <=> 15-DMT or M-III, 15-O-desmethyl tacrolimus [boundary] | several | - | - | -
exchange reaction for 1-hydroxy-ibuprofen in hepatic vein | 1-hydroxy S-ibuprofen [extracellular] <=> 1-hydroxy S-ibuprofen [boundary] | several | - | - | -
exchange reaction for 1-hydroxy S-ibuprofen-glucuronide in hepatic vein | 1-hydroxy S-ibuprofen-glucuronide [extracellular] <=> 1-hydroxy S-ibuprofen-glucuronide [boundary] | several | - | - | -
exchange reaction for 1-OH-midazolam-glucuronide in portal blood | 1'-OH-midazolam-glucuronide [extracellular] <=> 1'-OH-midazolam-glucuronide [boundary] | several | - | - | -
exchange reaction for 1-OH-midazolam in portal blood | 1'-OH-midazolam [extracellular] <=> 1'-OH-midazolam [boundary] | several | - | - | -
exchange reaction for 2-hydroxy-atorvastatin-acid in portal blood | 2-hydroxy-atorvastatin-acid / ortho-hydroxy-atorvastatin acid [extracellular] <=> 2-hydroxy-atorvastatin-acid / ortho-hydroxy-atorvastatin acid [boundary] | several | - | - | -
exchange reaction for 2-hydroxy-atorvastatin-acyl-glucuronide in bile | 2-hydroxy-atorvastatin-acyl-glucuronide [extracellular] <=> 2-hydroxy-atorvastatin-acyl-glucuronide [boundary] | several | - | - | -
exchange reaction for 2-hydroxy-atorvastatin-lactone in portal blood | 2-hydroxy-atorvastatin-lactone / ortho-hydroxy-atorvastatin lactone [extracellular] <=> 2-hydroxy-atorvastatin-lactone / ortho-hydroxy-atorvastatin lactone [boundary] | several | - | - | -
exchange reaction for 2-hydroxy-atorvastatin-lactone-glucuronide in bile | 2-hydroxy-atorvastatin-lactone-glucuronide [extracellular] <=> 2-hydroxy-atorvastatin-lactone-glucuronide [boundary] | several | - | - | -
exchange reaction for R-2-hydroxy-ibuprofen in hepatic vein | 2-hydroxy-R-ibuprofen [extracellular] <=> 2-hydroxy-R-ibuprofen [boundary] | several | - | - | -
exchange reaction for S-2-hydroxy-ibuprofen in hepatic vein | 2-hydroxy-S-ibuprofen [extracellular] <=> 2-hydroxy-S-ibuprofen [boundary] | several | - | - | -
exchange reaction for 2-hydroxy S-ibuprofen-glucuronide in hepatic vein | 2-hydroxy S-ibuprofen-glucuronide [extracellular] <=> 2-hydroxy S-ibuprofen-glucuronide [boundary] | several | - | - | -
exchange reaction for 31-O-desmethyl tacrolimus in intestinal lumen | 31-DMT or M-II, 31-O-desmethyl tacrolimus [extracellular] <=> 31-DMT or M-II, 31-O-desmethyl tacrolimus [boundary] | several | - | - | -
exchange reaction for 3-alpha-5-beta-dihydroxy pravastatin in portal blood | 3'-alpha,5'beta-dihydroxy-pravastatin / 3'-alpha5'beta6'beta-trihydroxy pravastatin [extracellular] <=> 3'-alpha,5'beta-dihydroxy-pravastatin / 3'-alpha5'beta6'beta-trihydroxy pravastatin [boundary] | several | - | - | -
exchange reaction for 3,5-dihydrodiol-simvastatin-lactone form in bile | 3',5'-dihydrodiol-simvastatin-lactone form [extracellular] <=> 3',5'-dihydrodiol-simvastatin-lactone form [boundary] | several | - | - | -
exchange reaction for R-3-hydroxy-ibuprofen in hepatic vein | 3-hydroxy R-ibuprofen [extracellular] <=> 3-hydroxy R-ibuprofen [boundary] | several | - | - | -
exchange reaction for S-3-hydroxy-ibuprofen in hepatic vein | 3-hydroxy S-ibuprofen [extracellular] <=> 3-hydroxy S-ibuprofen [boundary] | several | - | - | -
exchange reaction for 3-hydroxy S-ibuprofen-glucuronide in hepatic vein | 3-hydroxy S-ibuprofen-glucuronide [extracellular] <=> 3-hydroxy S-ibuprofen-glucuronide [boundary] | several | - | - | -
exchange reaction for 3-hydroxy-lovastatin acid form in bile | 3''-hydroxy-lovastatin acid form [extracellular] <=> 3''-hydroxy-lovastatin acid form [boundary] | several | - | - | -
exchange reaction for 3-hydroxy pravastatin in portal blood | 3'-S-hydroxy-pravastatin [extracellular] <=> 3'-S-hydroxy-pravastatin [boundary] | several | - | - | -
exchange reaction of 3-S-hydroxy-pravastatin-tetranor in hepatic vein | 3'-S-hydroxy-pravastatin-tetranor [extracellular] <=> 3'-S-hydroxy-pravastatin-tetranor [boundary] | several | - | - | -
exchange reaction for 3-hydroxy-simvastatin-acid form form in bile | 3'-hydroxy-simvastatin-acid form [extracellular] <=> 3'-hydroxy-simvastatin-acid form [boundary] | several | - | - | -
exchange reaction for 3-alpha-iso-pravastatin in portal blood | 3-alpha-iso-pravastatin [extracellular] <=> 3-alpha-iso-pravastatin [boundary] | several | - | - | -
exchange reaction for 3-OH-acetaminophen in hepatic vein | 3-hydroxy-acetaminophen [extracellular] <=> 3-hydroxy-acetaminophen [boundary] | several | - | - | -
exchange reaction for 4-beta-OH-gliclazide in hepatic vein | 4-beta-OH-gliclazide [extracellular] <=> 4-beta-OH-gliclazide [boundary] | several | - | - | -
exchange reaction for 4-hydroxy-atorvastatin-acid in portal blood | 4-hydroxy-atorvastatin-acid / para-hydroxy-atorvastatin acid [extracellular] <=> 4-hydroxy-atorvastatin-acid / para-hydroxy-atorvastatin acid [boundary] | several | - | - | -
exchange reaction for 4-hydroxy-atorvastatin-lactone in portal blood | 4-hydroxy-atorvastatin-lactone / para-hydroxy-atorvastatin lactone [extracellular] <=> 4-hydroxy-atorvastatin-lactone / para-hydroxy-atorvastatin lactone [boundary] | several | - | - | -
exchange reaction for 4-OH-midazolam-glucuronide in hepatic vein | 4-OH-midazolam-glucuronide [extracellular] <=> 4-OH-midazolam-glucuronide [boundary] | several | - | - | -
exchange reaction for 4-OH-midazolam in hepatic vein | 4-OH-midazolam [extracellular] <=> 4-OH-midazolam [boundary] | several | - | - | -
exchange reaction of 3-keto-5,6,-dihydroxy-pravastatin in hepatic vein | 3-keto-5,6,-dihydroxy-pravastatin [extracellular] <=> 3-keto-5,6,-dihydroxy-pravastatin [boundary] | several | - | - | -
exchange reaction of 5,6-epoxy-3-alpha-iso-pravastatin in hepatic vein | 5,6-epoxy-3-alpha-iso-pravastatin [extracellular] <=> 5,6-epoxy-3-alpha-iso-pravastatin [boundary] | several | - | - | -
exchnage reaction for 5-hydroxy-fluvastatin in bile | 5-hydroxy-fluvastatin [extracellular] <=> 5-hydroxy-fluvastatin [boundary] | several | - | - | -
exchnage reaction for 5-hydroxy-fluvastatin-glucuronide in hepatic vein | 5-hydroxy-fluvastatin-glucuronide [extracellular] <=> 5-hydroxy-fluvastatin-glucuronide [boundary] | several | - | - | -
exchange reaction for 6-alpha-OH-gliclazide in hepatic vein | 6-alpha-OH-gliclazide [extracellular] <=> 6-alpha-OH-gliclazide [boundary] | several | - | - | -
exchange reaction for 6-beta-OH-gliclazide in hepatic vein | 6-beta-OH-gliclazide [extracellular] <=> 6-beta-OH-gliclazide [boundary] | several | - | - | -
exchange reaction for 6-beta-OH-gliclazide-glucuronide in hepatic vein | 6-beta-OH-gliclazide-glucuronide [extracellular] <=> 6-beta-OH-gliclazide-glucuronide [boundary] | several | - | - | -
exchange reaction for 6-beta-carboxy-simvastatin-acid form in bile | 6'-beta-carboxy-simvastatin-acid form [extracellular] <=> 6'-beta-carboxy-simvastatin-acid form [boundary] | several | - | - | -
exchange reaction for 6-epi-pravastatin in portal blood | 6-epipravastatin [extracellular] <=> 6-epipravastatin [boundary] | several | - | - | -
exchange reaction for 6-beta-hydroxy-lovastatin in portal blood | 6'-beta-hydroxy-lovastatin lactone form [extracellular] <=> 6'-beta-hydroxy-lovastatin lactone form [boundary] | several | - | - | -
exchange reaction for6-beta-hydroxy-methyl-simvastatin-acid form in bile | 6'-beta-hydroxy-methyl-simvastatin-acid form [extracellular] <=> 6'-beta-hydroxy-methyl-simvastatin-acid form [boundary] | several | - | - | -
exchange reaction for 6-beta-hydroxy simvastatin acid in bile | 6'-beta-hydroxy simvastatin acid [extracellular] <=> 6'-beta-hydroxy simvastatin acid [boundary] | several | - | - | -
exchange reaction for 6-exomethylene-lovastatin-acid form in bile | 6'-exomethylene-lovastatin-acid form [extracellular] <=> 6'-exomethylene-lovastatin-acid form [boundary] | several | - | - | -
exchange reaction for 6-exomethylene-lovastatin in portal blood | 6'-exomethylene-lovastatin lactone form [extracellular] <=> 6'-exomethylene-lovastatin lactone form [boundary] | several | - | - | -
exchnage reaction for 6-hydroxy-fluvastatin in bile | 6-hydroxy-fluvastatin [extracellular] <=> 6-hydroxy-fluvastatin [boundary] | several | - | - | -
exchange reaction for 6-hydroxy-fluvastatin-glucuronide in hepatic vein | 6-hydroxy-fluvastatin-glucuronide [extracellular] <=> 6-hydroxy-fluvastatin-glucuronide [boundary] | several | - | - | -
exchange reaction for 7-alpha-OH-gliclazide in hepatic vein | 7-alpha-OH-gliclazide [extracellular] <=> 7-alpha-OH-gliclazide [boundary] | several | - | - | -
exchange reaction for 7-beta-OH-gliclazide in hepatic vein | 7-beta-OH-gliclazide [extracellular] <=> 7-beta-OH-gliclazide [boundary] | several | - | - | -
exchange reaction for 7-beta-OH-gliclazide-glucuronide in hepatic vein | 7-beta-OH-gliclazide-glucuronide [extracellular] <=> 7-beta-OH-gliclazide-glucuronide [boundary] | several | - | - | -
exchange reaction of 7-hydroxy-3-alpha-iso-pravastatin in hepatic vein | 7-hydroxy-3-alpha-iso-pravastatin [extracellular] <=> 7-hydroxy-3-alpha-iso-pravastatin [boundary] | several | - | - | -
exchange reaction for acetaminophen in small intestinal lumen | acetaminophen/paracetamol [extracellular] <=> acetaminophen/paracetamol [boundary] | several | - | - | -
exchange reaction for acetaminophen-glucuronide-conjugate in portal blood | Acetaminophen glucuronide [extracellular] <=> Acetaminophen glucuronide [boundary] | several | - | - | -
exchange reaction for acetaminophen-glutathione-conjugate in intestinal lumen | acetaminophen-glutathione-conjugate [extracellular] <=> acetaminophen-glutathione-conjugate [boundary] | several | - | - | -
exchange reaction for allopurinol in intestinal lumen | allopurinol [extracellular] <=> allopurinol [boundary] | several | - | - | -
exchange reaction for AM19-cyclosporine in hepatic vein | AM19 (cyclosporine) [extracellular] <=> AM19 (cyclosporine) [boundary] | several | - | - | -
exchange reaction for AM1A4N-cyclosporine in bile | AM1A4N (cyclosporine) [extracellular] <=> AM1A4N (cyclosporine) [boundary] | several | - | - | -
exchange reaction for AM1Ac-cyclosporine in hepatic vein | AM1Ac (cyclosporine) [extracellular] <=> AM1Ac (cyclosporine) [boundary] | several | - | - | -
exchange reaction for AM1A (cyclosporine) in portal blood | AM1A (cyclosporine) [extracellular] <=> AM1A (cyclosporine) [boundary] | several | - | - | -
exchange reaction for AM1AL (cyclosporine) in portal blood | AM1AL (cyclosporine) [extracellular] <=> AM1AL (cyclosporine) [boundary] | several | - | - | -
exchange reaction for AM1c4N9-cyclosporine in bile | AM1c4N9 (cyclosporine) [extracellular] <=> AM1c4N9 (cyclosporine) [boundary] | several | - | - | -
exchange reaction for AM1c9-cyclosporine in hepatic vein | AM1c9 (cyclosporine) [extracellular] <=> AM1c9 (cyclosporine) [boundary] | several | - | - | -
exchange reaction for AM1c-cyclosporine in hepatic vein | AM1c (cyclosporine) [extracellular] <=> AM1c (cyclosporine) [boundary] | several | - | - | -
exchange reaction for AM1c-glucuronide in bile | AM1c-glucuronide (cyclosporine) [extracellular] <=> AM1c-glucuronide (cyclosporine) [boundary] | several | - | - | -
exchange reaction for AM1 (cyclosporine) in portal blood | AM1 (cyclosporine) [extracellular] <=> AM1 (cyclosporine) [boundary] | several | - | - | -
exchange reaction for AM4N9-cyclosporine in hepatic vein | AM4N9 (cyclosporine) [extracellular] <=> AM4N9 (cyclosporine) [boundary] | several | - | - | -
exchange reaction for AM4N (cyclosporine) in portal blood | AM4N (cyclosporine) [extracellular] <=> AM4N (cyclosporine) [boundary] | several | - | - | -
exchange reaction for AM9 (cyclosporine) in portal blood | AM9 (cyclosporine) [extracellular] <=> AM9 (cyclosporine) [boundary] | several | - | - | -
exchange reaction for atorvastatin in intestinal lumen | atorvastatin-acid [extracellular] <=> atorvastatin-acid [boundary] | several | - | - | -
exchange reaction for atorvastatin-lactone in portal blood | atorvastatin-lactone [extracellular] <=> atorvastatin-lactone [boundary] | several | - | - | -
exchange reaction for R-carboxy ibuprofen in hepatic vein | R-carboxy ibuprofen [extracellular] <=> R-carboxy ibuprofen [boundary] | several | - | - | -
exchange reaction for S-carboxy ibuprofen in hepatic vein | S-carboxy ibuprofen [extracellular] <=> S-carboxy ibuprofen [boundary] | several | - | - | -
exchange reaction for S-carboxy ibuprofen glucuronide in hepatic vein | S-carboxy ibuprofen glucuronide [extracellular] <=> S-carboxy ibuprofen glucuronide [boundary] | several | - | - | -
exchange reaction for carboxy-gliclazide in hepatic vein | carboxy-gliclazide [extracellular] <=> carboxy-gliclazide [boundary] | several | - | - | -
exchange reaction for cerivastatin in intestinal lumen | cerivastatin [extracellular] <=> cerivastatin [boundary] | several | - | - | -
exchange reaction for cerivastatin-M1 in hepatic vein | cerivastatin-M1 [extracellular] <=> cerivastatin-M1 [boundary] | several | - | - | -
exchange reaction for cerivastatin-M23 in hepatic vein | cerivastatin-M23 [extracellular] <=> cerivastatin-M23 [boundary] | several | - | - | -
exchange reaction for cerivastatin-M24 in hepatic vein | cerivastatin-M24 [extracellular] <=> cerivastatin-M24 [boundary] | several | - | - | -
exchange reaction for cyclosporine in intestinal lumen | cyclosporine [extracellular] <=> cyclosporine [boundary] | several | - | - | -
exchange reaction for cyclosporine-sulphate in hepatic vein | cyclosporine-sulphate [extracellular] <=> cyclosporine-sulphate [boundary] | several | - | - | -
exchange reaction for cysteine-conjugate-acetaminophen in hepatic vein | cysteine-conjugate-acetaminophen [extracellular] <=> cysteine-conjugate-acetaminophen [boundary] | several | - | - | -
exchange reaction for deoxy-fluvastatin-dinor in hepatic vein | deoxy-fluvastatin-dinor [extracellular] <=> deoxy-fluvastatin-dinor [boundary] | several | - | - | -
exchange reaction for N-desisopropyl-fluvastatin in bile | N-desisopropyl-fluvastatin [extracellular] <=> N-desisopropyl-fluvastatin [boundary] | several | - | - | -
exchange reaction for dehydro-gliclazide in hepatic vein | dehydro-gliclazide [extracellular] <=> dehydro-gliclazide [boundary] | several | - | - | -
exchange reaction of desacyl dehydro-pravastatin in hepatic vein | desacyl dehydro-pravastatin [extracellular] <=> desacyl dehydro-pravastatin [boundary] | several | - | - | -
exchange reaction for 31-O-Desmethyl,19-Hydroxy,37, 39-Epoxy-tacrolimus in hepatic vein | 31-O-Desmethyl,19-Hydroxy,37, 39-Epoxy-tacrolimus [extracellular] <=> 31-O-Desmethyl,19-Hydroxy,37, 39-Epoxy-tacrolimus [boundary] | several | - | - | -
exchange reaction for fluvastatin in intestinal lumen | fluvastatin [extracellular] <=> fluvastatin [boundary] | several | - | - | -
exchange reaction for des-isopropyl-dihydro-fluvastatin-tetranor in hepatic vein | des-isopropyl-dihydro-fluvastatin-tetranor [extracellular] <=> des-isopropyl-dihydro-fluvastatin-tetranor [boundary] | several | - | - | -
exchange reaction for des-isopropyl-dihydro-fluvastatin-tetranor-glucuronide in hepatic vein | des-isopropyl-dihydro-fluvastatin-tetranor-glucuronide [extracellular] <=> des-isopropyl-dihydro-fluvastatin-tetranor-glucuronide [boundary] | several | - | - | -
exchange reaction for glucuronide-conjugate of 3-methoxy-acetaminophen in hepatic vein | glucuronide-conjugate of 3-methoxy-acetaminophen [extracellular] <=> glucuronide-conjugate of 3-methoxy-acetaminophen [boundary] | several | - | - | -
exchange reaction for gliclazide in intestinal lumen | Gliclazide [extracellular] <=> Gliclazide [boundary] | several | - | - | -
exchange reaction for glucuronide-thiomethyl-acetaminophen conjugate in hepatic vein | glucuronide-thiomethyl-acetaminophen conjugate [extracellular] <=> glucuronide-thiomethyl-acetaminophen conjugate [boundary] | several | - | - | -
exchange reaction for ibuprofen_R in intestinal lumen | ibuprofen-R [extracellular] <=> ibuprofen-R [boundary] | several | - | - | -
exchange reaction for ibuprofen_S in intestinal lumen | ibuprofen-S [extracellular] <=> ibuprofen-S [boundary] | several | - | - | -
exchange reaction for ibuprofen acyl glucuronide in portal blood | ibuprofen acyl glucuronide [extracellular] <=> ibuprofen acyl glucuronide [boundary] | several | - | - | -
exchange reaction for 3-hydroxy-iso-delta-4,5-hydroxy acid form of lovastatin in bile | 3'-hydroxy-iso-delta-4',5'-hydroxy acid form of lovastatin [extracellular] <=> 3'-hydroxy-iso-delta-4',5'-hydroxy acid form of lovastatin [boundary] | several | - | - | -
exchange reaction for Losartan-E3174 in portal blood | Losartan-E3174/ losartan-M6 [extracellular] <=> Losartan-E3174/ losartan-M6 [boundary] | several | - | - | -
exchange reaction for losartan in intestinal lumen | Losartan [extracellular] <=> Losartan [boundary] | several | - | - | -
exchange reaction for Losartan-N1-glucuronide in hepatic vein | Losartan-N1-glucuronide [extracellular] <=> Losartan-N1-glucuronide [boundary] | several | - | - | -
exchange reaction for Losartan-M1 in hepatic vein | Losartan-M1 [extracellular] <=> Losartan-M1 [boundary] | several | - | - | -
exchange reaction for Losartan-M2 in hepatic vein | Losartan-M2 [extracellular] <=> Losartan-M2 [boundary] | several | - | - | -
exchange reaction for Losartan-M4 (glucuronide derivative) in hepatic vein | Losartan-M4 (glucuronide derivative) [extracellular] <=> Losartan-M4 (glucuronide derivative) [boundary] | several | - | - | -
exchange reaction for Losartan-M5 in hepatic vein | Losartan-M5 [extracellular] <=> Losartan-M5 [boundary] | several | - | - | -
exchange reaction for Losartan-N2-glucuronide / Losartan-M7 in portal blood | Losartan-N2-glucuronide / Losartan-M7 [extracellular] <=> Losartan-N2-glucuronide / Losartan-M7 [boundary] | several | - | - | -
exchange reaction for lovastatin in intestinal lumen | lovastatin lactone form [extracellular] <=> lovastatin lactone form [boundary] | several | - | - | -
exchange reaction for midazolam in intestinal lumen | Midazolam [extracellular] <=> Midazolam [boundary] | several | - | - | -
exchange reaction for midazolam-glucuronide in hepatic vein | Midazolam-glucuronide [extracellular] <=> Midazolam-glucuronide [boundary] | several | - | - | -
exchange reaction for acetaminophen-mercapturate-conjugate in portal blood | acetaminophen-mercapturate-conjugate/N-acetyl-cysteine-acetaminophen [extracellular] <=> acetaminophen-mercapturate-conjugate/N-acetyl-cysteine-acetaminophen [boundary] | several | - | - | -
exchange reaction for Methyl-hydroxy-gliclazide in hepatic vein | Methyl-hydroxy-gliclazide [extracellular] <=> Methyl-hydroxy-gliclazide [boundary] | several | - | - | -
exchange reaction for N-desmethyl-rosuvastatin in bile | N-desmethyl-rosuvastatin [extracellular] <=> N-desmethyl-rosuvastatin [boundary] | several | - | - | -
exchange reaction for nifedipine in intestinal lumen | Nifedipine [extracellular] <=> Nifedipine [boundary] | several | - | - | -
exchange reaction of acid metabolite of nifedipine in portal vein | acid metabolite of nifedipine [extracellular] <=> acid metabolite of nifedipine [boundary] | several | - | - | -
exchange reaction of lactone form of nifedipine in portal vein | lactone form of nifedipine [extracellular] <=> lactone form of nifedipine [boundary] | several | - | - | -
exchange reaction of nitropyridine metabolite of nifedipine in portal vein | Nitropyridine metabolite of nifedipine [extracellular] <=> Nitropyridine metabolite of nifedipine [boundary] | several | - | - | -
exchange reaction of hydroxy metabolite of nifedipine in portal vein | hydroxy metabolite of nifedipine [extracellular] <=> hydroxy metabolite of nifedipine [boundary] | several | - | - | -
exchange reaction for oxypurinol in portal blood | oxypurinol [extracellular] <=> oxypurinol [boundary] | several | - | - | -
exchange reaction for oxypurinol-1-riboside in hepatic vein | oxypurinol-1-riboside [extracellular] <=> oxypurinol-1-riboside [boundary] | several | - | - | -
exchange reaction for oxypurinol-7-riboside in hepatic vein | oxypurinol-7-riboside [extracellular] <=> oxypurinol-7-riboside [boundary] | several | - | - | -
exchnage reaction for des-isoproylpropionic-acid-fluvastatin in hepatic vein | des-isoproylpropionic-acid-fluvastatin [extracellular] <=> des-isoproylpropionic-acid-fluvastatin [boundary] | several | - | - | -
exchange reaction for pitavastatin in intestinal lumen | pitavastatin [extracellular] <=> pitavastatin [boundary] | several | - | - | -
exchange reaction for pravastatin-lactone in hepatic vein | pitavastatin-lactone [extracellular] <=> pitavastatin-lactone [boundary] | several | - | - | -
exchange reaction for pitavastatin-M3 in bile | pitavastatin-M3 [extracellular] <=> pitavastatin-M3 [boundary] | several | - | - | -
exchange reaction for pravastatin in intestinal lumen | pravastatin [extracellular] <=> pravastatin [boundary] | several | - | - | -
exchange reaction of pravastatin glucuronide in hepatic vein | pravastatin glucuronide [extracellular] <=> pravastatin glucuronide [boundary] | several | - | - | -
exchange reaction for rosuvastatin in intestinal lumen | rosuvastatin [extracellular] <=> rosuvastatin [boundary] | several | - | - | -
exchange reaction for rosuvastatin-5S-lactone in bile | rosuvastatin-5S-lactone [extracellular] <=> rosuvastatin-5S-lactone [boundary] | several | - | - | -
exchange reaction for sulphate-conjugate-3-methoxy-acetaminophen in hepatic vein | sulphate-conjugate-3-methoxy-acetaminophen [extracellular] <=> sulphate-conjugate-3-methoxy-acetaminophen [boundary] | several | - | - | -
exchange reaction for simvastatin in intestinal lumen | simvastatin lactone form [extracellular] <=> simvastatin lactone form [boundary] | several | - | - | -
exchange reaction for simvastatin dihydroxy acid form in hepatic vein | simvastatin dihydroxy acid form [extracellular] <=> simvastatin dihydroxy acid form [boundary] | several | - | - | -
exchange reaction for sulphate-thiomethyl-acetaminophen conjugate in hepatic vein | sulphate-conjugate of thiomethyl-acetaminophen [extracellular] <=> sulphate-conjugate of thiomethyl-acetaminophen [boundary] | several | - | - | -
exchange reaction for acetaminophen-sulphate in hepatic vein | sulphate-conjugate-acetaminophen [extracellular] <=> sulphate-conjugate-acetaminophen [boundary] | several | - | - | -
exchange reaction for tacrolimus in intestinal lumen | Tacrolimus [extracellular] <=> Tacrolimus [boundary] | several | - | - | -
exchange reaction for taurine conjugate of S-ibuprofen in hepatic vein | taurine conjugate of S-ibuprofen [extracellular] <=> taurine conjugate of S-ibuprofen [boundary] | several | - | - | -
exchange reaction for threo-isomer of fluvastain in hepatic vein | threo-isomer of fluvastain [extracellular] <=> threo-isomer of fluvastain [boundary] | several | - | - | -
exchange reaction for trans-lactone-fluvastatin in hepatic vein | trans-lactone-fluvastatin [extracellular] <=> trans-lactone-fluvastatin [boundary] | several | - | - | -
exchange reaction for torasemide in intestinal lumen | Torasemide [extracellular] <=> Torasemide [boundary] | several | - | - | -
exchange reaction for Torasemide-M1 in hepatic vein | Torasemide-M1 [extracellular] <=> Torasemide-M1 [boundary] | several | - | - | -
exchange reaction for Torasemide-M3 in hepatic vein | Torasemide-M3 [extracellular] <=> Torasemide-M3 [boundary] | several | - | - | -
exchange reaction for Torasemide-M5 in hepatic vein | Torasemide-M5 [extracellular] <=> Torasemide-M5 [boundary] | several | - | - | -
exchange reaction of triol metabolite of pravastatin in hepatic vein | triol metabolite of pravastatin [extracellular] <=> triol metabolite of pravastatin [boundary] | several | - | - | -
exchange reaction for thiomethyl-sulphoxide-acetaminophen-glucuronide in hepatic vein | thiomethyl-sulphoxide-acetaminophen-glucuronide [extracellular] <=> thiomethyl-sulphoxide-acetaminophen-glucuronide [boundary] | several | - | - | -
exchange reaction for thiomethyl-sulphoxide-acetaminophen-sulphate in hepatic vein | thiomethyl-sulphoxide-acetaminophen-sulphate [extracellular] <=> thiomethyl-sulphoxide-acetaminophen-sulphate [boundary] | several | - | - | -
EX_1a25dhvitd2(e) | 1-alpha,25-dihydroxyvitamin D2 [extracellular] <=> 1-alpha,25-dihydroxyvitamin D2 [boundary] | several | - | - | -
EX_C13856[e] | 2-arachidonoylglycerol [extracellular] <=> 2-arachidonoylglycerol [boundary] | several | - | - | -
EX_M02956[e] | TAG-chylomicron pool [extracellular] <=> TAG-chylomicron pool [boundary] | several | - | - | -
EX_M00234[e] | 1,2-diacylglycerol-chylomicron pool [extracellular] <=> 1,2-diacylglycerol-chylomicron pool [boundary] | several | - | - | -
EX_M01807[e] | fatty acid-chylomicron pool [extracellular] <=> fatty acid-chylomicron pool [boundary] | several | - | - | -
EX_M00503[e] | 1-acylglycerol-chylomicron pool [extracellular] <=> 1-acylglycerol-chylomicron pool [boundary] | several | - | - | -
EX_M00241[e] | 1,2-diacylglycerol-VLDL pool [extracellular] <=> 1,2-diacylglycerol-VLDL pool [boundary] | several | - | - | -
EX_M01820[e] | fatty acid-VLDL pool [extracellular] <=> fatty acid-VLDL pool [boundary] | several | - | - | -
EX_M00510[e] | 1-acylglycerol-VLDL pool [extracellular] <=> 1-acylglycerol-VLDL pool [boundary] | several | - | - | -
EX_M01819[e] | fatty acid-uptake pool [extracellular] <=> fatty acid-uptake pool [boundary] | several | - | - | -
EX_M00003[e] | (10Z)-heptadecenoic acid [extracellular] <=> (10Z)-heptadecenoic acid [boundary] | several | - | - | -
EX_M00008[e] | (11Z,14Z)-eicosadienoic acid [extracellular] <=> (11Z,14Z)-eicosadienoic acid [boundary] | several | - | - | -
EX_M00010[e] | (11Z,14Z,17Z)-eicosatrienoic acid [extracellular] <=> (11Z,14Z,17Z)-eicosatrienoic acid [boundary] | several | - | - | -
EX_M00017[e] | (13Z)-eicosenoic acid [extracellular] <=> (13Z)-eicosenoic acid [boundary] | several | - | - | -
EX_M00019[e] | (13Z)-octadecenoic acid [extracellular] <=> (13Z)-octadecenoic acid [boundary] | several | - | - | -
EX_M00021[e] | (13Z,16Z)-docosadienoic acid [extracellular] <=> (13Z,16Z)-docosadienoic acid [boundary] | several | - | - | -
EX_M00115[e] | (7Z)-octadecenoic acid [extracellular] <=> (7Z)-octadecenoic acid [boundary] | several | - | - | -
EX_M00117[e] | (7Z)-tetradecenoic acid [extracellular] <=> (7Z)-tetradecenoic acid [boundary] | several | - | - | -
EX_M00260[e] | 10,13,16,19-docosatetraenoic acid [extracellular] <=> 10,13,16,19-docosatetraenoic acid [boundary] | several | - | - | -
EX_M00265[e] | 10,13,16-docosatriynoic acid [extracellular] <=> 10,13,16-docosatriynoic acid [boundary] | several | - | - | -
EX_M00315[e] | 12,15,18,21-tetracosatetraenoic acid [extracellular] <=> 12,15,18,21-tetracosatetraenoic acid [boundary] | several | - | - | -
EX_M00341[e] | 13,16,19-docosatrienoic acid [extracellular] <=> 13,16,19-docosatrienoic acid [boundary] | several | - | - | -
EX_M01197[e] | 7-palmitoleic acid [extracellular] <=> 7-palmitoleic acid [boundary] | several | - | - | -
EX_M01207[e] | 8,11-eicosadienoic acid [extracellular] <=> 8,11-eicosadienoic acid [boundary] | several | - | - | -
EX_M01235[e] | 9-eicosenoic acid [extracellular] <=> 9-eicosenoic acid [boundary] | several | - | - | -
EX_M01238[e] | 9-heptadecylenic acid [extracellular] <=> 9-heptadecylenic acid [boundary] | several | - | - | -
EX_M01582[e] | cis-cetoleic acid [extracellular] <=> cis-cetoleic acid [boundary] | several | - | - | -
EX_M02053[e] | henicosanoic acid [extracellular] <=> henicosanoic acid [boundary] | several | - | - | -
EX_M02457[e] | mead acid [extracellular] <=> mead acid [boundary] | several | - | - | -
EX_M02613[e] | nonadecylic acid [extracellular] <=> nonadecylic acid [boundary] | several | - | - | -
EX_M02745[e] | physeteric acid [extracellular] <=> physeteric acid [boundary] | several | - | - | -
EX_M03045[e] | tricosanoic acid [extracellular] <=> tricosanoic acid [boundary] | several | - | - | -
EX_M03051[e] | tridecylic acid [extracellular] <=> tridecylic acid [boundary] | several | - | - | -
EX_M03153[e] | ximenic acid [extracellular] <=> ximenic acid [boundary] | several | - | - | -
EX_M01268[e] | activation-ppara [extracellular] <=> activation-ppara [boundary] | several | - | - | -
EX_HC02080[e] | bile-PC pool [extracellular] <=> bile-PC pool [boundary] | several | - | - | -
EX_h2co3[e] | carbonate [extracellular] <=> carbonate [boundary] | several | - | - | -
EX_M02446[e] | maltoheptaose [extracellular] <=> maltoheptaose [boundary] | several | - | - | -
EX_M02447[e] | maltohexaose [extracellular] <=> maltohexaose [boundary] | several | - | - | -
EX_M02449[e] | maltopentaose [extracellular] <=> maltopentaose [boundary] | several | - | - | -
EX_M02451[e] | maltotetraose [extracellular] <=> maltotetraose [boundary] | several | - | - | -
EX_M02837[e] | retinyl palmitate [extracellular] <=> retinyl palmitate [boundary] | several | - | - | -
EX_M02382[e] | Li+ [extracellular] <=> Li+ [boundary] | several | - | - | -
EX_M02035[e] | guanidine [extracellular] <=> guanidine [boundary] | several | - | - | -
EX_M02467[e] | metformin [extracellular] <=> metformin [boundary] | several | - | - | -
EX_M02821[e] | quinidine [extracellular] <=> quinidine [boundary] | several | - | - | -
EX_mg2[e] | Mg2+ [extracellular] <=> Mg2+ [boundary] | several | - | - | -
EX_cu2[e] | Cu2+ [extracellular] <=> Cu2+ [boundary] | several | - | - | -
EX_M01571[e] | cimetidine [extracellular] <=> cimetidine [boundary] | several | - | - | -
Sink his L[c] | histidine [cytosol] => histidine [boundary] | several | - | - | - Closed in the default model.
Sink ile L[c] | isoleucine [cytosol] => isoleucine [boundary] | several | - | - | - Closed in the default model.
Sink leu L[c] | leucine [cytosol] => leucine [boundary] | several | - | - | - Closed in the default model.
Sink lys L[c] | lysine [cytosol] => lysine [boundary] | several | - | - | - Closed in the default model.
Sink met L[c] | methionine [cytosol] => methionine [boundary] | several | - | - | - Closed in the default model.
Sink phe L[c] | phenylalanine [cytosol] => phenylalanine [boundary] | several | - | - | - Closed in the default model.
Sink thr L[c] | threonine [cytosol] => threonine [boundary] | several | - | - | - Closed in the default model.
Sink trp L[c] | tryptophan [cytosol] => tryptophan [boundary] | several | - | - | - Closed in the default model.
Sink val L[c] | valine [cytosol] => valine [boundary] | several | - | - | - Closed in the default model.
Sink ala L[c] | alanine [cytosol] => alanine [boundary] | several | - | - | - Closed in the default model.
Sink arg L[c] | arginine [cytosol] => arginine [boundary] | several | - | - | - Closed in the default model.
Sink asn L[c] | asparagine [cytosol] => asparagine [boundary] | several | - | - | - Closed in the default model.
Sink asp L[c] | aspartate [cytosol] => aspartate [boundary] | several | - | - | - Closed in the default model.
Sink cys L[c] | cysteine [cytosol] => cysteine [boundary] | several | - | - | - Closed in the default model.
Sink gln L[c] | glutamine [cytosol] => glutamine [boundary] | several | - | - | - Closed in the default model.
Sink glu L[c] | glutamate [cytosol] => glutamate [boundary] | several | - | - | - Closed in the default model.
Sink pro L[c] | proline [cytosol] => proline [boundary] | several | - | - | - Closed in the default model.
Sink ser L[c] | serine [cytosol] => serine [boundary] | several | - | - | - Closed in the default model.
Sink tyr L[c] | tyrosine [cytosol] => tyrosine [boundary] | several | - | - | - Closed in the default model.
Sink_gly[c] | glycine [cytosol] => glycine [boundary] | several | - | - | - Closed in the default model.
sink_4abut[l] | 4-aminobutyrate [lysosome] => 4-aminobutyrate [boundary] | several | - | - | - Closed in the default model.
DM_CE5026[c] | 5-S-glutathionyl-L-dopa [cytosol] => 5-S-glutathionyl-L-dopa [boundary] | several | - | - | - Closed in the default model.
DM_CE1261[c] | 5-S-cysteinyldopa [cytosol] => 5-S-cysteinyldopa [boundary] | several | - | - | - Closed in the default model.
DM_4glu56dihdind[c] | 4-S-Glutathionyl-5,6-Dihydroxyindoline [cytosol] => 4-S-Glutathionyl-5,6-Dihydroxyindoline [boundary] | several | - | - | - Closed in the default model.
DM_CE1562[c] | 5,6-indolequinone-2-carboxylate [cytosol] => 5,6-indolequinone-2-carboxylate [boundary] | several | - | - | - Closed in the default model.
DM_ind56qn[c] | Indole-5,6-Quinone [cytosol] => Indole-5,6-Quinone [boundary] | several | - | - | - Closed in the default model.
DM_5cysdopa[c] | 5-S-Cysteinyldopamine [cytosol] => 5-S-Cysteinyldopamine [boundary] | several | - | - | - Closed in the default model.
DM_CE5025[c] | 5-S-glutathionyl-dopamine [cytosol] => 5-S-glutathionyl-dopamine [boundary] | several | - | - | - Closed in the default model.
DM_CE4888[c] | dopaminochrome [cytosol] => dopaminochrome [boundary] | several | - | - | - Closed in the default model.
DM_4abut[c] | 4-aminobutyrate [cytosol] => 4-aminobutyrate [boundary] | several | - | - | - Closed in the default model.
DM_dopa[c] | dopamine [cytosol] => dopamine [boundary] | several | - | - | - Closed in the default model.
DM_srtn[c] | serotonin [cytosol] => serotonin [boundary] | several | - | - | - Closed in the default model.
DM_adrnl[c] | adrenaline [cytosol] => adrenaline [boundary] | several | - | - | - Closed in the default model.
DM_ach[c] | acetylcholine [cytosol] => acetylcholine [boundary] | several | - | - | - Closed in the default model.
DM_hista[c] | histamine [cytosol] => histamine [boundary] | several | - | - | - Closed in the default model.
DM_kynate[c] | 4-hydroxy-2-quinolinecarboxylic acid [cytosol] => 4-hydroxy-2-quinolinecarboxylic acid [boundary] | several | - | - | - Closed in the default model.
DM_nrpphr[c] | noradrenaline [cytosol] => noradrenaline [boundary] | several | - | - | - Closed in the default model.
DM_tym[c] | tyramine [cytosol] => tyramine [boundary] | several | - | - | - Closed in the default model.
DM_Lkynr[c] | kynurenine [cytosol] => kynurenine [boundary] | several | - | - | - Closed in the default model.
DM_5mthf[n] | 5-methyl-THF [nucleus] => 5-methyl-THF [boundary] | several | - | - | - Closed in the default model.
DM_thf[n] | THF [nucleus] => THF [boundary] | several | - | - | - Closed in the default model.
DM_dna5mtc[c] | DNA-5-methylcytosine [cytosol] => DNA-5-methylcytosine [boundary] | several | - | - | - Closed in the default model.
DM_cbl2[m] | cob(II)alamin [mitochondria] => cob(II)alamin [boundary] | several | - | - | - Closed in the default model.
DM_cbl1[m] | cob(I)alamin [mitochondria] => cob(I)alamin [boundary] | several | - | - | - Closed in the default model.
DM_1a2425thvitd2[m] | 1-alpha,24R,25-trihydroxyvitamin D2 [mitochondria] => 1-alpha,24R,25-trihydroxyvitamin D2 [boundary] | several | - | - | - Closed in the default model.
DM_btn[m] | biotin [mitochondria] => biotin [boundary] | several | - | - | - Closed in the default model.
DM_btn[n] | biotin [nucleus] => biotin [boundary] | several | - | - | - Closed in the default model.
FALDTG1s2x | fatty acid-LD-TG1 pool [extracellular] <=> fatty acid-LD-TG1 pool [boundary] | several | - | - | -
FALDTG2s2x | fatty acid-LD-TG2 pool [extracellular] <=> fatty acid-LD-TG2 pool [boundary] | several | - | - | -
FALDTG3s2x | fatty acid-LD-TG3 pool [extracellular] <=> fatty acid-LD-TG3 pool [boundary] | several | - | - | -
FALDPEc2x | fatty acid-LD-PE pool [extracellular] <=> fatty acid-LD-PE pool [boundary] | several | - | - | -
FALDPCs2x | fatty acid-LD-PC pool [extracellular] <=> fatty acid-LD-PC pool [boundary] | several | - | - | -
FALDPIs2x | fatty acid-LD-PI pool [extracellular] <=> fatty acid-LD-PI pool [boundary] | several | - | - | -
FALDPSc2x | fatty acid-LD-PS pool [extracellular] <=> fatty acid-LD-PS pool [boundary] | several | - | - | -
FALDSMs2x | fatty acid-LD-SM pool [extracellular] <=> fatty acid-LD-SM pool [boundary] | several | - | - | -